Glutathione metabolism in Helicobacter pylori GAM114Ai
Subsystem of AGORA2 Helicobacter pylori GAM114Ai, a genome-scale metabolic model of Helicobacter pylori GAM114Ai, version 2.01. It holds 8 reactions and 6 genes.
Reactions are grouped by the subsystem they have in other AGORA2 strains.

reaction | equation | compartment | EC | gene rule | PMID
5GLUP5T1: (5-Glutamyl)-peptide:amino-acid 5-glutamyltransferase | L-3-Cyanoalanine + L-glutamate + H+ <=> gamma-Glutamyl-beta-cyanoalanine + H2O | cytoplasm | 2.3.2.2 | HMPREF1396_RS08660 | -
5GLUP5T2: (5-Glutamyl)-peptide:amino-acid 5-glutamyltransferase | L-3-Cyanoalanine + L-glutamate + 2 H+ => gamma-Glutamyl-3-aminopropiononitrile + CO2 + H2O | cytoplasm | 2.3.2.2 | HMPREF1396_RS08660 | -
AMPTASECG: Alanyl Aminopeptidase (Cys-Gly) | L-cysteinylglycine + H2O => L-cysteine + Glycine | cytoplasm | 3.4.11.1, 3.4.11.2, 3.4.11.23, 3.4.13.-, 3.4.13.18 | WP_001008111.1 or HMPREF1396_RS03955 or HMPREF1396_RS03465 | -
GLUCYS: Gamma-Glutamylcysteine Synthetase | ATP + L-cysteine + L-glutamate => ADP + gamma-L-Glutamyl-L-cysteine + H+ + phosphate | cytoplasm | 6.3.2.2 | - | -
GTHS: Glutathione Synthetase | ATP + gamma-L-Glutamyl-L-cysteine + Glycine => ADP + Reduced glutathione + H+ + phosphate | cytoplasm | 6.3.2.3 | - | -
PGCGGCT: Glutathione:poly(4-glutamyl-cysteinyl)glycine 4-glutamylcysteinyltransferase | (gamma-Glutamylcysteine)n-glycine + Reduced glutathione <=> [Glu(-Cys)]n+1-Gly + Glycine | cytoplasm | - | WP_001931542.1 | -
GGTA: Gamma-glutamyltransferase | L-cysteinylglycine + L-glutamate => Reduced glutathione + H2O | cytoplasm | 2.3.2.2 | HMPREF1396_RS08660 | -
TPTHOR: trypanothione:hydroperoxide oxidoreductase | N1,N8-Bis(glutathionyl)spermidine + Hydroperoxide <=> H2O + ROH + Trypanothione disulfide | cytoplasm | - | WP_001930576.1 | -